Bacteroides cellulosilyticus DSM 14838 (cgj-tang/MAMBO_MCMC_run): Oxidative Phosphorylation
Organism: Bacteroides cellulosilyticus DSM 14838
10 reactions and 8 genes.
The model file names no subsystems; reactions are grouped by the subsystem or pathway that their identifiers have in BiGG, VMH, KEGG or MetaCyc, so a group may be only a fragment of its pathway.

reaction | equation | compartment | EC | gene rule | PMID
calcium transport via ABC system | ATP [cytosol] + calcium(2+) [extracellular] + H2O [cytosol] → ADP [cytosol] + calcium(2+) [cytosol] + H+ [cytosol] + phosphate [cytosol] | several | 3.6.3, 3.6.3.8 | - | -
cytochrome oxidase bd (ubiquinol-8: 2 protons) | 2 H+ [cytosol] + 0.5 O2 [cytosol] + Ubiquinol-8 [cytosol] → H2O [cytosol] + 2 H+ [extracellular] + Ubiquinone-8 [cytosol] | several | 1.10.3.14 | 0000000.0.peg.1927 or (0000000.0.peg.3752 and 0000000.0.peg.3753) | -
hydrogenase (ubiquinone-8: 2 protons) | Hydrogen [cytosol] + 2 H+ [cytosol] + Ubiquinone-8 [cytosol] → 2 H+ [extracellular] + Ubiquinol-8 [cytosol] | several | 1.12.99.6 | 0000000.0.peg.3752 | -
D-lactate dehydrogenase | (R)-lactate + Ubiquinone-8 → pyruvate + Ubiquinol-8 | cytosol | 1.1.2.4 | 0000000.0.peg.2513 | -
NADH dehydrogenase (menaquinone-8 & 0 protons) | H+ + Menaquinone 8 + NADH → Menaquinol 8 + NAD+ | cytosol | 1.6.5.3 | 0000000.0.peg.4266 or 0000000.0.peg.483 | -
NADH dehydrogenase (ubiquinone-8 ) | H+ + NADH + Ubiquinone-8 → NAD+ + Ubiquinol-8 | cytosol | 1.6.5.3 | 0000000.0.peg.4266 or 0000000.0.peg.483 | -
NADH dehydrogenase (demethylmenaquinone-8 & 0 protons) | 2-Demethylmenaquinone 8 + H+ + NADH → 2-Demethylmenaquinol 8 + NAD+ | cytosol | 1.6.5.3 | 0000000.0.peg.4266 or 0000000.0.peg.483 | -
succinate dehyrdogenase | FADH2 + Ubiquinone-8 ⇌ FAD + Ubiquinol-8 | cytosol | 1.3.99.1 | 0000000.0.peg.1925 and 0000000.0.peg.1926 | -
fumarate reductase | Fumarate + Ubiquinol-8 → Ubiquinone-8 + Succinate | cytosol | 1.3.99.1 | - | -
succinate dehydrogenase (irreversible) | Ubiquinone-8 + Succinate → Fumarate + Ubiquinol-8 | cytosol | 1.3.5.2 | 0000000.0.peg.1925 and 0000000.0.peg.1926 | -